BO (cumbof/muODE): mono-trans, poly-cis decaprenyl phosphate biosynthesis
Organism: an organism or community that the file does not name
3 reactions and 1 gene.

1. Isopentenyl-diphosphate delta3-delta2-isomerase (rxn00830_c0), EC 5.3.3.2
   Isopentenyldiphosphate <=> DMAPP  (cytosol)

2. Isopentenyl phosphate isomerase (rxn13773_c0), EC 5.3.3.2
   Isopentenyl phosphate <=> DMAP  (cytosol)

3. (2Z,6E)-farnesyl-diphosphate:isopentenyl-diphosphate farnesylcistransferase (adding 7 isopentenyl units) (rxn16106_c0), EC 2.5.1.86
   7 Isopentenyldiphosphate + (2Z,6E)-Farnesyl diphosphate => 9 H+ + 7 PPi + (2Z,6Z,10Z,14Z,18Z,22Z,26Z,30Z,34E)-Decaprenyl diphosphate  (cytosol)
   Genes: CP012938_1_3769